Cardiolipin Biosynthesis CL(i-13:0/i-24:0/i-13:0/a-15:0) (SMP0060629, PW061579)

Organism: Homo sapiens
Category: Disease

Summary:
Cardiolipin (CL) is an important component of the inner mitochondrial membrane where it constitutes about 20% of the total lipid composition. It is essential for the optimal function of numerous enzymes that are involved in mitochondrial energy metabolism. (Wikipedia) Cardiolipin biosynthesis occurs mainly in the mitochondria, but there also exists an alternative synthesis route for CDP-diacylglycerol that takes place in the endoplasmic reticulum. This second route may supplement this pathway. All membrane-localized enzymes are coloured dark green in the image. First, dihydroxyacetone phosphate (or glycerone phosphate) from glycolysis is used by the cytosolic enzyme glycerol-3-phosphate dehydrogenase [NAD(+)] to synthesize sn-glycerol 3-phosphate. Second, the mitochondrial outer membrane enzyme glycerol-3-phosphate acyltransferase esterifies an acyl-group to the sn-1 position of sn-glycerol 3-phosphate to form 1-acyl-sn-glycerol 3-phosphate (lysophosphatidic acid or LPA). Third, the enzyme 1-acyl-sn-glycerol-3-phosphate acyltransferase converts LPA into phosphatidic acid (PA or 1,2-diacyl-sn-glycerol 3-phosphate) by esterifying an acyl-group to the sn-2 position of the glycerol backbone. PA is then transferred to the inner mitochondrial membrane to continue cardiolipin synthesis. Fourth, magnesium-dependent phosphatidate cytidylyltransferase catalyzes the conversion of PA into CDP-diacylglycerol. Fifth, CDP-diacylglycerol--glycerol-3-phosphate 3-phosphatidyltransferase synthesizes phosphatidylglycerophosphate (PGP). Sixth, phosphatidylglycerophosphatase and protein-tyrosine phosphatase dephosphorylates PGP to form phosphatidylglycerol (PG). Last, cardiolipin synthase catalyzes the synthesis of cardiolipin by transferring a phosphatidyl group from a second CDP-diacylglycerol to PG. It requires a divalent metal cation cofactor. Newly synthesized cardiolipins undergo remodeling, a process carried out by the enzyme tafazzin. A mutated tafazzin gene disrupts this post-synthetic remodeling and causes Barth syndrome (BTHS), an X-linked human disease (PMID: 16973164). BTHS patients seem to lack acyl specificity and consequently, many potential cardiolipin species can exist (PMID: 16226238).

Reactions:
1. NADH + Dihydroxyacetone phosphate + Hydrogen Ion => NAD + Glycerol 3-phosphate; enzyme: Glycerol-3-phosphate dehydrogenase [NAD(+)], cytoplasmic (GPD1)
2. Isotridecanoyl-CoA + Glycerol 3-phosphate => Coenzyme A + LPA(i-13:0/0:0); enzyme: Glycerol-3-phosphate acyltransferase 1, mitochondrial (GPAM)
3. Isotetracosanoyl-CoA + LPA(i-13:0/0:0) => Coenzyme A + PA(i-13:0/i-24:0); enzyme: 1-acyl-sn-glycerol-3-phosphate acyltransferase epsilon (AGPAT5)
4. Cytidine triphosphate + PA(i-13:0/i-24:0) => CDP-DG(i-13:0/i-24:0) + Pyrophosphate; enzyme: Phosphatidate cytidylyltransferase 2 (CDS2); EC 2.7.7.41
5. CDP-DG(i-13:0/i-24:0) + Glycerol 3-phosphate => Cytidine monophosphate + PGP(i-13:0/i-24:0); enzyme: CDP-diacylglycerol--glycerol-3-phosphate 3-phosphatidyltransferase, mitochondrial (PGS1); EC 2.7.8.5
6. Water + PGP(i-13:0/i-24:0) => PG(i-13:0/i-24:0) + Phosphate; enzyme: Phosphatidylglycerophosphatase and protein-tyrosine phosphatase 1 (PTPMT1)
7. PG(i-13:0/i-24:0) + CDP-DG(i-13:0/a-15:0) => Cytidine monophosphate + CL(i-13:0/i-24:0/i-13:0/a-15:0); enzyme: Cardiolipin synthase (CRLS1)

Linked pathways:
Glycolysis via Dihydroxyacetone phosphate

Proteins:
Phosphatidate cytidylyltransferase 2 (CDS2, O95674); Cardiolipin synthase (CRLS1, Q9UJA2); CDP-diacylglycerol--glycerol-3-phosphate 3-phosphatidyltransferase, mitochondrial (PGS1, Q32NB8); Glycerol-3-phosphate acyltransferase 1, mitochondrial (GPAM, Q9HCL2); Glycerol-3-phosphate dehydrogenase [NAD(+)], cytoplasmic (GPD1, P21695); Phosphatidylglycerophosphatase and protein-tyrosine phosphatase 1 (PTPMT1, Q8WUK0); 1-acyl-sn-glycerol-3-phosphate acyltransferase epsilon (AGPAT5, Q9NUQ2)

Metabolites:
CDP-DG(i-13:0/a-15:0); CDP-DG(i-13:0/i-24:0); CL(i-13:0/i-24:0/i-13:0/a-15:0); Coenzyme A; Cytidine monophosphate; Cytidine triphosphate; Dihydroxyacetone phosphate; Glycerol 3-phosphate; Hydrogen Ion; Isotetracosanoyl-CoA; Isotridecanoyl-CoA; LPA(i-13:0/0:0); NAD; NADH; PA(i-13:0/i-24:0); PG(i-13:0/i-24:0); PGP(i-13:0/i-24:0); Phosphate; Pyrophosphate; Water

References:
PMID 16678169, PMID 21173190, PMID 22409430, PMID 18238778, PMID 16460752, PMID 24549054, PMID 7772607, PMID 14702039, PMID 17974005